One subsystem of 08_mko_complete_model_V1 (xinlia/BuildGEM), a genome-scale metabolic model of Methylomonas koyamae: 10 reactions.
The model file names no subsystems; reactions are grouped by the subsystem or pathway that their identifiers have in BiGG, VMH, KEGG or MetaCyc, so a group may be only a fragment of its pathway.

- Acetyl-CoA + 2-Oxoglutarate + H2O -> 2 Hydroxybutane 1 2 4 tricarboxylate C7H7O7 + Coenzyme A + H+ in the cytosol. Homocitrate synthase, no gene assigned. KEGG R00271; MetaNetX MNXR100572.
- H+ + Nicotinamide adenine dinucleotide - reduced + Ammonium + Pyruvate -> L-Alanine + H2O + Nicotinamide adenine dinucleotide in the cytosol. L-alanine dehydrogenase (EC 1.4.1.1), no gene assigned. Rhea 18405, 18406; KEGG R00396; MetaNetX MNXR95687.
- Carboxyspermidine + H+ -> CO2 + Spermidine in the cytosol. Carboxynorspermidine decarboxylase (EC 4.1.1.96), no gene assigned. Rhea 34095, 34096; KEGG R09081; MetaNetX MNXR96935.
- L-Glutamate 5-semialdehyde + H2O + Nicotinamide adenine dinucleotide -> L-Glutamate + 2 H+ + Nicotinamide adenine dinucleotide - reduced in the cytosol. PUTA3 (EC 1.2.1.88, 1.5.1.12), no gene assigned. Rhea 30235, 30236; KEGG R00245; MetaNetX MNXR103352.
- N2-Acetyl-L-ornithine + L-Glutamate <-> N-Acetyl-L-glutamate + Ornithine in the cytosol. Ornithine transacetylase (EC 2.3.1.35), no gene assigned. Rhea 15349, 15350; KEGG R02282; MetaNetX MNXR102221.
- (S)-2-Acetolactate <-> 2-Oxo-3-hydroxyisovalerate in the cytosol. 2-Acetolactate methylmutase, no gene assigned. KEGG R05071.
- (R)-2,3-Dihydroxy-3-methylbutanoate + Nicotinamide adenine dinucleotide phosphate <-> 2-Oxo-3-hydroxyisovalerate + H+ + Nicotinamide adenine dinucleotide phosphate - reduced in the cytosol. (R)-2,3-Dihydroxy-3-methylbutanoate:NADP+ oxidoreductase, no gene assigned. KEGG R04440.
- Acetyl-CoA + H2O + Pyruvate -> Citramalate + Coenzyme A + H+ in the cytosol. Citramalate synthase, no gene assigned. KEGG R07399; MetaNetX MNXR96734.
- Citramalate -> Citraconate + H2O in the cytosol. Citramalate dehydratase, no gene assigned. KEGG R03896; MetaNetX MNXR96729.
- Citraconate + H2O -> D-erythro-3-Methylmalate in the cytosol. 3-methylmalate hydratase (EC 4.2.1.35), no gene assigned. Rhea 42424, 42425; KEGG R03898; MetaNetX MNXR96730.

Subsystem: Amino Acid Metabolism